One subsystem of bin30.mdl (vicru93/Community-scale-metabolic-modelling-in-AD), a genome-scale metabolic model of an organism or community that the file does not name: 3 reactions and 6 genes.
The model file names no subsystems; reactions are grouped by the subsystem or pathway that their identifiers have in BiGG, VMH, KEGG or MetaCyc, so a group may be only a fragment of its pathway.

1. UDP-N-acetylmuramate:L-alanine ligase (ADP-forming), EC 6.3.2.8
   ATP + L-Alanine + UDP-MurNAc => ADP + Phosphate + H+ + UDP-N-acetylmuramoyl-L-alanine  (cytosol)
   Genes: bin30.fa_assembly.RAST.CDS.472 and bin30.fa_assembly.RAST.CDS.472_mRNA
   Rhea 23375, 23373; KEGG R03193; MetaNetX MNXR138901, MNXR141024

2. UDP-N-acetylmuramoyl-L-alanine:D-glutamate ligase(ADP-forming), EC 6.3.2.9
   ATP + D-Glutamate + UDP-N-acetylmuramoyl-L-alanine => ADP + Phosphate + H+ + UDP-N-acetylmuramoyl-L-alanyl-D-glutamate  (cytosol)
   Genes: bin30.fa_assembly.RAST.CDS.1500_mRNA and bin30.fa_assembly.RAST.CDS.1500
   Rhea 16430, 16432; KEGG R02783; MetaNetX MNXR138900, MNXR105038

3. glutamate racemase, EC 5.1.1.3
   L-Glutamate <=> D-Glutamate  (cytosol)
   Genes: bin30.fa_assembly.RAST.CDS.1942 and bin30.fa_assembly.RAST.CDS.1942_mRNA
   Rhea 12816; KEGG R00260; MetaNetX MNXR100288

Genes: bin30.fa_assembly.RAST.CDS.472, bin30.fa_assembly.RAST.CDS.472_mRNA, bin30.fa_assembly.RAST.CDS.1500_mRNA, bin30.fa_assembly.RAST.CDS.1500, bin30.fa_assembly.RAST.CDS.1942, bin30.fa_assembly.RAST.CDS.1942_mRNA

Subsystem: D-Glutamine and D-glutamate metabolism